Exchange and demand reactions in Gardnerella vaginalis
Subsystem of 2702.181 (emmamglass/bacterialvaginosis_interactions), a genome-scale metabolic model of Gardnerella vaginalis. It holds 106 reactions.

Boundary reactions, extracellular, both ways: Malonyl-CoA; TPP; Selenocysteine; Co3+; L-ala-L-gln; Tetradecenoyl-CoA; Farnesylfarnesylgeraniol; tetracosanoate; UDP-N-acetylglucosamine; L-met-L-ala; Oxaloacetate; L-alanine-D-glutamate-meso-2,6-diaminoheptanedioate-D-alanine; Tetrathionate; Citrate; dAMP; Catechol; Sphinganine 1-phosphate; L-ala-L-his; Mn2+; Acetyl-ACP; Ala-Ala; Dethiobiotin; fructoselysine; Na+; L-ala-L-leu; K+; Ca2+; L-Cystine; Cl-; L-Prolinylglycine; Cellotetraose; 3-Methyl-2-oxobutanoate; hexadecanoyl-acp; Mg; Quinolinate; fe3; FADH2; 3MOP; Selenite; Malonate; 5-Methyltetrahydrofolate; Farnesyldiphosphate; H2O; methymenaquinol 7; Sulfite; H+; L-Alanine; L-Arginine; L-Asparagine; L-Aspartate; L-Cysteine; L-Glutamine; L-Glutamate; Glycine; L-Histidine; L-Isoleucine; L-Leucine; L-Lysine; L-Methionine; L-Phenylalanine; L-Proline; L-Serine; L-Threonine; L-Tryptophan; L-Tyrosine; L-Valine; D-Glucose; Co2+; Fe2+; 4MOP; Putrescine; Succinate; PACT; Niacin; LL-2,6-Diaminopimelate; Citrulline; Prephenate; 4-Hydroxybutanoate; 2-Hydroxybutyrate; 5-10-Methylenetetrahydrofolate; Galactose; Dephospho-CoA; Sarcosine; Dihydropteroate; N-Acetyl-D-glucosamine1-phosphate; Phenylpropanoate; N-Acetylputrescine; NH3; Phosphopantetheine; Pantoate; FAD; 2-Dehydropantoate; L-Malate; O2; Sulfate; Selenate; 6-hydroxymethyl dihydropterin; N2.
Boundary reactions, cytosol, leaves the system: Biomass.
Boundary reactions, extracellular, leaves the system: 2-Oxoglutarate; Phosphate; Fumarate; (E)-Cinnamate; 1,3-Bisphospho-D-glycerate; Uracil; Cysteamine.